Pathway: Metabolic pathways - Lucilia cuprina (Australian sheep blowfly) (part 7 of 9)
KEGG pathway lcq01100
Organism: Lucilia cuprina (Australian sheep blowfly) (Eukaryotes > Animals > Insects > Diptera)
Derived from the reference map by orthology, which does not show that the pathway is active here.
Only part of this genome's gene assignments is listed here.

Further reactions
* UMP <=> Uridine. UTP + Uridine <=> UDP + UMP (R00967). Catalysed by uridine kinase: l(2)k01209, Uck.
* UMP <=> Uridine. GTP + Uridine <=> GDP + UMP (R00968, EC 2.7.1.48). Catalysed by uridine kinase: l(2)k01209, Uck.
* UMP <=> Uridine. ITP + Uridine <=> IDP + UMP (R00970). Catalysed by uridine kinase: l(2)k01209, Uck.
* UMP <=> Uridine. dGTP + Uridine <=> dGDP + UMP (R01880). Catalysed by uridine kinase: l(2)k01209, Uck.
* UMP <=> Uridine. dTTP + Uridine <=> dTDP + UMP (R02097). Catalysed by uridine kinase: l(2)k01209, Uck.
* UMP <=> Uridine. dCTP + Uridine <=> dCDP + UMP (R02327). Catalysed by uridine kinase: l(2)k01209, Uck.
* UMP <=> Uridine. dUTP + Uridine <=> dUDP + UMP (R02332). Catalysed by uridine kinase: l(2)k01209, Uck.
* Riboflavin <=> FMN. FMN + H2O <=> Riboflavin + Orthophosphate (R00548, EC 3.1.3.2). Catalysed by low molecular weight phosphotyrosine protein phosphatase: 111689786, 111689911, 111689918; lysosomal acid phosphatase: Acph-1 (111676468), 111682627.
* Thiamin diphosphate <=> Thiamin monophosphate. Thiamin diphosphate + H2O <=> Thiamin monophosphate + Orthophosphate (R00615, EC 3.6.1.15). Catalysed by nucleoside-triphosphatase: 111677651.
* Thiamin diphosphate <=> Thiamin triphosphate. Thiamin diphosphate + ADP <=> Thiamin triphosphate + AMP (R11319, EC 2.7.4.3). Catalysed by adenylate kinase: Ak2, Ak1.
* 1-Phosphatidyl-D-myo-inositol <=> Inositol 1-phosphate. 1-Phosphatidyl-D-myo-inositol + H2O <=> Inositol 1-phosphate + 1,2-Diacyl-sn-glycerol (R03332, EC 3.1.4.11). Catalysed by phosphatidylinositol phospholipase C, gamma-1: sl; phosphatidylinositol phospholipase C, beta: norpA, Plc21C.
* Inositol 1-phosphate <=> myo-Inositol. Inositol 1-phosphate + H2O <=> myo-Inositol + Orthophosphate (R01185, EC 3.1.3.25). Catalysed by myo-inositol-1(or 4)-monophosphatase: 111677080, 111685036, 111689857.
* myo-Inositol + CDP-diacylglycerol <=> 1-Phosphatidyl-D-myo-inositol. CDP-diacylglycerol + myo-Inositol <=> CMP + 1-Phosphatidyl-D-myo-inositol (R01802, EC 2.7.8.11). Catalysed by CDP-diacylglycerol--inositol 3-phosphatidyltransferase: Pis (111680753).
* 1-Phosphatidyl-D-myo-inositol <=> 1-Phosphatidyl-1D-myo-inositol 3-phosphate. ATP + 1-Phosphatidyl-D-myo-inositol <=> ADP + 1-Phosphatidyl-1D-myo-inositol 3-phosphate (R03362, EC 2.7.1.137, 2.7.1.154). Catalysed by phosphatidylinositol 3-kinase: Pi3K59F (111677355); phosphatidylinositol-4-phosphate 3-kinase: Pi3K68D (111684075).
* 1-Phosphatidyl-D-myo-inositol <=> 1-Phosphatidyl-1D-myo-inositol 4-phosphate. 1-Phosphatidyl-1D-myo-inositol 4-phosphate + H2O <=> 1-Phosphatidyl-D-myo-inositol + Orthophosphate (R11680, EC 3.1.3.-). Catalysed by phosphatidylinositol 4-phosphatase: 111680113; phosphatidylinositol 4-phosphatase: sp3 (111675027).
* 1-Phosphatidyl-1D-myo-inositol 4-phosphate <=> 1-Phosphatidyl-D-myo-inositol 4,5-bisphosphate. 1-Phosphatidyl-D-myo-inositol 4,5-bisphosphate + H2O <=> 1-Phosphatidyl-1D-myo-inositol 4-phosphate + Orthophosphate (R04404, EC 3.1.3.36). Catalysed by inositol polyphosphate 5-phosphatase INPP5B/F: Ocrl (111674803); inositol polyphosphate 5-phosphatase INPP5E: INPP5E (111677545); synaptojanin: Synj (111682521).
* 1-Phosphatidyl-1D-myo-inositol 4-phosphate <=> 1-Phosphatidyl-1D-myo-inositol 3,4-bisphosphate. ATP + 1-Phosphatidyl-1D-myo-inositol 4-phosphate <=> ADP + 1-Phosphatidyl-1D-myo-inositol 3,4-bisphosphate (R05795, EC 2.7.1.154). Catalysed by phosphatidylinositol-4-phosphate 3-kinase: Pi3K68D.
* 1-Phosphatidyl-1D-myo-inositol 3,4-bisphosphate <=> 1-Phosphatidyl-1D-myo-inositol 3-phosphate. 1-Phosphatidyl-1D-myo-inositol 3,4-bisphosphate + H2O <=> 1-Phosphatidyl-1D-myo-inositol 3-phosphate + Orthophosphate (R07299, EC 3.1.3.66). Catalysed by inositol polyphosphate-4-phosphatase: 111678913.
* (GlcN)1 (Ino(acyl)-P)1 (Man)3 (EtN)1 (P)1 <=> (GlcN)1 (Ino(acyl)-P)1 (Man)4 (EtN)1 (P)1. Dolichyl phosphate D-mannose + G00149 <=> Dolichyl phosphate + G00140 (R07129, EC 2.4.1.-). Catalysed by GPI mannosyltransferase 4: PIG-Z (111684372).
* (GlcN)1 (Ino(acyl)-P)1 (Man)4 (EtN)1 (P)1 <=> (GlcN)1 (Ino(acyl)-P)1 (Man)4 (EtN)2 (P)2. Phosphatidylethanolamine + G00140 <=> 1,2-Diacyl-sn-glycerol + G00141 (R05923, EC 2.7.-.-). Catalysed by GPI ethanolamine phosphate transferase 2/3 subunit F: PIG-F; GPI ethanolamine phosphate transferase 3 subunit O: PIG-O.
* (GlcN)1 (Ino(acyl)-P)1 (Man)4 (EtN)2 (P)2 <=> (GlcN)1 (Ino(acyl)-P)1 (Man)4 (EtN)3 (P)3. Phosphatidylethanolamine + G00141 <=> 1,2-Diacyl-sn-glycerol + G00151 (R05924, EC 2.7.-.-). Catalysed by GPI ethanolamine phosphate transferase 2/3 subunit F: PIG-F; ethanolamine phosphate transferase 2 subunit G: PIG-G.
* 2-Polyprenyl-6-methoxyphenol <=> 2-Polyprenyl-6-methoxy-1,4-benzoquinone. 2-Polyprenyl-6-methoxyphenol + Oxygen <=> 2-Polyprenyl-6-methoxy-1,4-benzoquinone + H2O (R08773, EC 1.14.13.-). Catalysed by 4-hydroxy-3-polyprenylbenzoate 5-hydroxylase / 2-methoxy-6-polyprenylphenol 4-hydroxylase: Coq6.
* 2-Polyprenyl-6-methoxy-1,4-benzoquinone <=> 2-Polyprenyl-3-methyl-6-methoxy-1,4-benzoquinone. 2-Polyprenyl-6-methoxy-1,4-benzoquinone + S-Adenosyl-L-methionine <=> 2-Polyprenyl-3-methyl-6-methoxy-1,4-benzoquinone + S-Adenosyl-L-homocysteine (R08774). Catalysed by 2-methoxy-6-polyprenyl-1,4-benzoquinol methylase: Coq5.
* 2-Polyprenyl-3-methyl-6-methoxy-1,4-benzoquinone <=> 2-Polyprenyl-3-methyl-5-hydroxy-6-methoxy-1,4-benzoquinone. 2-Polyprenyl-3-methyl-6-methoxy-1,4-benzoquinone + Reduced acceptor + Oxygen <=> 2-Polyprenyl-3-methyl-5-hydroxy-6-methoxy-1,4-benzoquinone + Acceptor + H2O (R08775, EC 1.14.13.-). Catalysed by 3-demethoxyubiquinol 3-hydroxylase: Coq7.
* L-Homocysteine <=> L-Methionine. S-Methyl-L-methionine + L-Homocysteine <=> 2 L-Methionine (R11063, EC 2.1.1.10). Catalysed by homocysteine S-methyltransferase: 111679524, 111679533.
* Sucrose <=> D-Glucose + D-Fructose. Sucrose + H2O <=> D-Fructose + D-Glucose (R00801, EC 3.2.1.20). Catalysed by alpha-glucosidase: 111681585, 111683661, 111683670, 111683676, 111683685, 111683686, 111683687, 111683693, 111689200, 111690922.
* alpha,alpha-Trehalose <=> D-Glucose. alpha,alpha-Trehalose + H2O <=> 2 D-Glucose (R00010, EC 3.2.1.28). Catalysed by alpha,alpha-trehalase: 111678458.
* UDP-glucose <=> alpha,alpha'-Trehalose 6-phosphate. UDP-glucose + alpha-D-Glucose 6-phosphate <=> UDP + alpha,alpha'-Trehalose 6-phosphate (R02737, EC 2.4.1.15). Catalysed by trehalose 6-phosphate synthase/phosphatase: Tps1 (111685791).
* alpha,alpha'-Trehalose 6-phosphate <=> alpha,alpha-Trehalose. alpha,alpha'-Trehalose 6-phosphate + H2O <=> alpha,alpha-Trehalose + Orthophosphate (R02778, EC 3.1.3.12). Catalysed by trehalose 6-phosphate phosphatase: 111685782, 111685783; trehalose 6-phosphate synthase/phosphatase: Tps1.
* UDP-glucuronate <=> D-Glucuronate. UDP-glucuronate + H2O <=> UDP + D-Glucuronate (R08615, EC 2.4.1.17). Catalysed by glucuronosyltransferase: 111675818, Ugt301D1, 111678366, Ugt316A1, 111680176, 111680424, 111680425, Ugt317A1, Ugt307A1, 111682276, 111683716, Ugt36A1.
* D-Glucuronolactone <=> D-Glucarate. D-Glucuronolactone + NAD+ + 2 H2O <=> D-Glucarate + NADH + H+ (R02957, EC 1.2.1.3). Catalysed by aldehyde dehydrogenase (NAD+): Aldh, 111690156; aldehyde dehydrogenase family 7 member A1: Aldh7A1.
* L-Arabitol <=> L-Arabinose. L-Arabitol + NAD+ <=> L-Arabinose + NADH + H+ (R01758, EC 1.1.1.21). Catalysed by aldehyde reductase: 111676631, 111676645, 111676646, 111682668, 111685343.
* L-Arabitol <=> L-Arabinose. L-Arabitol + NADP+ <=> L-Arabinose + NADPH + H+ (R01759, EC 1.1.1.21). Catalysed by aldehyde reductase: 111676631, 111676645, 111676646, 111682668, 111685343.
* (GlcNAc)3 (Man)3 (Asn)1 <=> (GlcNAc)3 (LFuc)1 (Man)3 (Asn)1. GDP-L-fucose + G00014 <=> GDP + G10770 (R09319, EC 2.4.1.68). Catalysed by glycoprotein 6-alpha-L-fucosyltransferase: FucT6.
* (Gal)1 (GlcNAc)3 (LFuc)1 (Man)3 (Asn)1 <=> (Gal)1 (GlcNAc)2 (LFuc)1 (Man)3 (Asn)1. G13057 + H2O <=> N-Acetyl-D-glucosamine + G13058 (R09323, EC 3.2.1.52). Catalysed by hexosaminidase: 111678241.
* (GlcNAc)3 (LFuc)1 (Man)3 (Asn)1 <=> (GlcNAc)3 (LFuc)2 (Man)3. GDP-L-fucose + G10770 <=> GDP + G05477 (R11318, EC 2.4.1.214). Catalysed by glycoprotein 3-alpha-L-fucosyltransferase: FucTA (111685167).
* (GlcNAc)3 (LFuc)2 (Man)3 <=> (GlcNAc)2 (LFuc)2 (Man)3 (Asn)1. G05477 + H2O <=> G10920 + N-Acetyl-D-glucosamine (R11317, EC 3.2.1.52). Catalysed by beta-hexosaminidase Fdl: 111684825.
* (GlcNAc)4 (Man)3 (Xyl)1 (Asn)1 <=> (GlcNAc)4 (LFuc)1 (Man)3 (Xyl)1 (Asn)1. GDP-L-fucose + G00179 <=> GDP + G13056 (R09318, EC 2.4.1.214). Catalysed by glycoprotein 3-alpha-L-fucosyltransferase: FucTA.
* Indole-3-acetaldehyde <=> Indole-3-acetate. Indole-3-acetaldehyde + NAD+ + H2O <=> Indole-3-acetate + NADH + H+ (R02678, EC 1.2.1.3). Catalysed by aldehyde dehydrogenase (NAD+): Aldh, 111690156; aldehyde dehydrogenase family 7 member A1: Aldh7A1.
* 3,4-Dihydroxy-L-phenylalanine <=> 3,4-Dihydroxyphenylacetaldehyde. 3,4-Dihydroxy-L-phenylalanine + Oxygen + H2O <=> 3,4-Dihydroxyphenylacetaldehyde + CO2 + Ammonia + Hydrogen peroxide (R11916, EC 4.1.1.107). Catalysed by 3,4-dihydroxyphenylacetaldehyde synthase: amd (111685139).
* 3,4-Dihydroxyphenylacetaldehyde <=> 3,4-Dihydroxyphenylacetate. 3,4-Dihydroxyphenylacetaldehyde + NAD+ + H2O <=> 3,4-Dihydroxyphenylacetate + NADH + H+ (R03300, EC 1.2.1.5). Catalysed by aldehyde dehydrogenase (NAD(P)+): Aldh-III.
* 3,4-Dihydroxyphenylacetaldehyde <=> 3,4-Dihydroxyphenylacetate. 3,4-Dihydroxyphenylacetaldehyde + NADP+ + H2O <=> 3,4-Dihydroxyphenylacetate + NADPH + H+ (R03302, EC 1.2.1.5). Catalysed by aldehyde dehydrogenase (NAD(P)+): Aldh-III.
* Formylanthranilate <=> Anthranilate. Formylanthranilate + H2O <=> Formate + Anthranilate (R00988, EC 3.5.1.9). Catalysed by arylformamidase: 111677541.
* L-Kynurenine <=> 4-(2-Aminophenyl)-2,4-dioxobutanoate. L-Kynurenine + 2-Oxoglutarate <=> 4-(2-Aminophenyl)-2,4-dioxobutanoate + L-Glutamate (R01956, EC 2.6.1.7). Catalysed by kynurenine---oxoglutarate transaminase / cysteine-S-conjugate beta-lyase / glutamine---phenylpyruvate transaminase: Kyat.
* 3-Hydroxyanthranilate <=> Cinnavalininate. 2 3-Hydroxyanthranilate + 4 Oxygen <=> Cinnavalininate + 2 Superoxide + 2 Hydrogen peroxide + 2 H+ (R02670, EC 1.11.1.6). Catalysed by catalase: 111677427, 111687713.
* Nicotinate D-ribonucleotide <=> Nicotinate. Nicotinate D-ribonucleotide + Diphosphate + ADP + Orthophosphate <=> Nicotinate + 5-Phospho-alpha-D-ribose 1-diphosphate + ATP + H2O + H+ (R01724, EC 6.3.4.21). Catalysed by nicotinate phosphoribosyltransferase: 111680637.
* Nicotinate D-ribonucleotide <=> Nicotinate D-ribonucleoside. Nicotinate D-ribonucleotide + H2O <=> Nicotinate D-ribonucleoside + Orthophosphate (R03346, EC 3.1.3.5). Catalysed by 5'-nucleotidase: 111676944, Nt5b; 5'-nucleotidase: 111678451.
* Nicotinate D-ribonucleoside <=> Nicotinate. Nicotinate D-ribonucleoside + Orthophosphate <=> Nicotinate + alpha-D-Ribose 1-phosphate + H+ (R02295, EC 2.4.2.1). Catalysed by purine-nucleoside phosphorylase: 111675841.
* NAD+ <=> Nicotinamide. NAD+ + H2O <=> Nicotinamide + ADP-ribose (R00102, EC 3.2.2.6). Catalysed by NAD(+) hydrolase SARM1: Sarm (111686216).
* NAD+ <=> NADP+. ATP + NAD+ <=> ADP + NADP+ (R00104, EC 2.7.1.23). Catalysed by NAD+ kinase: Nadk2 (111675468), Nadk1b (111677383).
* NAD+ <=> Nicotinamide. NAD+ + Histone N6-acetyl-L-lysine + H2O <=> Nicotinamide + Histone-L-lysine + O-Acetyl-ADP-ribose + H+ (R10633, EC 2.3.1.286). Catalysed by NAD-dependent protein deacetylase sirtuin 1: Sirt1 (111679526); NAD-dependent protein deacetylase sirtuin 2: Sirt2 (111674804); NAD-dependent protein deacetylase/lipoamidase sirtuin 4: Sirt4 (111682792); NAD-dependent protein deacetylase sirtuin 6: Sirt6 (111688533); NAD-dependent protein deacetylase sirtuin 7: Sirt7 (111675428).
* NAD+ <=> Nicotinamide. NAD+ + Protein N6-acetyl-L-lysine + H2O <=> Nicotinamide + Protein lysine + O-Acetyl-ADP-ribose + H+ (R10634, EC 2.3.1.286). Catalysed by NAD-dependent protein deacetylase sirtuin 1: Sirt1; NAD-dependent protein deacetylase sirtuin 2: Sirt2; NAD-dependent protein deacetylase/lipoamidase sirtuin 4: Sirt4; NAD-dependent protein deacetylase sirtuin 6: Sirt6; NAD-dependent protein deacetylase sirtuin 7: Sirt7.
* dGDP <=> dGTP. dGTP + Pyruvate <=> dGDP + Phosphoenolpyruvate (R01858, EC 2.7.1.40). Catalysed by pyruvate kinase: 111677624, 111682784, 111690475, 111690521.
* dGDP <=> dGMP. ATP + dGMP <=> ADP + dGDP (R02090, EC 2.7.4.8). Catalysed by guanylate kinase: 111682900.
* dCDP <=> dCMP. ATP + dCMP <=> ADP + dCDP (R01665, EC 2.7.4.14). Catalysed by UMP-CMP kinase: Dak1.
* Links Enzyme N6-(lipoyl)lysine + 4-Methyl-2-oxopentanoate and [Dihydrolipoyllysine-residue (2-methylpropanoyl)transferase] S-(3-methylbutanoyl)dihydrolipoyllysine. 4-Methyl-2-oxopentanoate + Enzyme N6-(lipoyl)lysine <=> [Dihydrolipoyllysine-residue (2-methylpropanoyl)transferase] S-(3-methylbutanoyl)dihydrolipoyllysine + CO2 (R01702, EC 1.2.4.4). Catalysed by 2-oxoisovalerate dehydrogenase E1 component subunit alpha: BckdhA; 2-oxoisovalerate dehydrogenase E1 component subunit beta: BckdhB.
* L-Arginine <=> N(omega)-Hydroxyarginine. L-Arginine + Oxygen + NADPH + H+ <=> N(omega)-Hydroxyarginine + NADP+ + H2O (R00558, EC 1.14.13.39). Catalysed by nitric-oxide synthase, brain: Nos (111681704).
* N(omega)-Hydroxyarginine <=> Nitric oxide. NADPH + 2 N(omega)-Hydroxyarginine + 2 Oxygen + H+ <=> NADP+ + 2 Nitric oxide + 2 L-Citrulline + 2 H2O (R00111, EC 1.14.13.39). Catalysed by nitric-oxide synthase, brain: Nos.
* 4-Aminobutanoate <=> Homocarnosine. Homocarnosine + H2O <=> 4-Aminobutanoate + L-Histidine (R01992, EC 3.4.13.18). Catalysed by cytosolic nonspecific dipeptidase: 111678523, 111683225, 111685089.
* D-Arginine <=> 5-Guanidino-2-oxopentanoate. D-Arginine + H2O + Oxygen <=> 5-Guanidino-2-oxopentanoate + Ammonia + Hydrogen peroxide (R02923, EC 1.4.3.3). Catalysed by D-amino-acid oxidase: Daao2.
* L-Citrulline <=> L-Arginine. 2 L-Arginine + 4 Oxygen + 3 NADPH + 3 H+ <=> 2 Nitric oxide + 2 L-Citrulline + 3 NADP+ + 4 H2O (R00557, EC 1.14.13.39). Catalysed by nitric-oxide synthase, brain: Nos.
* Pyridoxal phosphate <=> Pyridoxamine phosphate. Pyridoxamine phosphate + H2O + Oxygen <=> Pyridoxal phosphate + Ammonia + Hydrogen peroxide (R00277, EC 1.4.3.5). Catalysed by pyridoxamine 5'-phosphate oxidase: sgll.
* Pyridoxamine phosphate <=> Pyridoxamine. ATP + Pyridoxamine <=> ADP + Pyridoxamine phosphate (R02493, EC 2.7.1.35). Catalysed by pyridoxine kinase: 111675106.
* Pyridoxamine phosphate <=> Pyridoxamine. Pyridoxamine + Orthophosphate <=> Pyridoxamine phosphate + H2O (R02494, EC 3.1.3.74). Catalysed by pyridoxal phosphate phosphatase PHOSPHO2: 111688580.
* D-Glucono-1,5-lactone <=> D-Glucose. D-Glucose + Quinone <=> D-Glucono-1,5-lactone + Hydroquinone (R00305, EC 1.1.5.9). Catalysed by glucose 1-dehydrogenase (FAD, quinone): 111688970, Gld (111689872).
* Tryptamine <=> Indole-3-acetaldehyde. Tryptamine + H2O + Oxygen <=> Indole-3-acetaldehyde + Ammonia + Hydrogen peroxide (R02173, EC 1.4.3.4). Catalysed by monoamine oxidase: shps.
* Androstenedione <=> 5alpha-Androstane-3,17-dione. 5alpha-Androstane-3,17-dione + NADP+ <=> Androstenedione + NADPH + H+ (R10242, EC 1.3.1.22). Catalysed by 3-oxo-5-alpha-steroid 4-dehydrogenase 3 / polyprenol reductase: 111686624.
* Androsterone <=> Androsterone glucuronide. Androsterone + UDP-glucuronate <=> Androsterone glucuronide + UDP (R02478, EC 2.4.1.17). Catalysed by glucuronosyltransferase: 111675818, Ugt301D1, 111678366, Ugt316A1, 111680176, 111680424, 111680425, Ugt317A1, Ugt307A1, 111682276, 111683716, Ugt36A1.
* Estrone <=> Estrone 3-sulfate. 3'-Phosphoadenylyl sulfate + Estrone <=> Adenosine 3',5'-bisphosphate + Estrone 3-sulfate (R02350, EC 2.8.2.4). Catalysed by estrone sulfotransferase: 111689434, 111689438.
* Estrone <=> Estradiol-17beta. Estradiol-17beta + NAD+ <=> Estrone + NADH + H+ (R02352, EC 1.1.1.62). Catalysed by 17beta-estradiol 17-dehydrogenase / very-long-chain 3-oxoacyl-CoA reductase: 111683227, spidey (111687311); 17beta-estradiol 17-dehydrogenase / 3alpha(17beta)-hydroxysteroid dehydrogenase (NAD+) / 3-oxoacyl-[acyl-carrier protein] reductase alpha subunit: 111677533.
* Testosterone <=> Androstenediol. Testosterone + H+ + NADH <=> Androstenediol + NAD+ (R02499, EC 1.1.1.145, 5.3.3.1). Catalysed by 3beta-hydroxy-Delta5-steroid dehydrogenase / steroid Delta-isomerase: 111691019.
* Estriol <=> 16alpha-Hydroxyestrone. Estriol + NAD+ <=> 16alpha-Hydroxyestrone + NADH + H+ (R04681, EC 1.1.1.62). Catalysed by 17beta-estradiol 17-dehydrogenase / very-long-chain 3-oxoacyl-CoA reductase: 111683227, spidey; 17beta-estradiol 17-dehydrogenase / 3alpha(17beta)-hydroxysteroid dehydrogenase (NAD+) / 3-oxoacyl-[acyl-carrier protein] reductase alpha subunit: 111677533.
* Estriol <=> 16alpha-Hydroxyestrone. Estriol + NADP+ <=> 16alpha-Hydroxyestrone + NADPH + H+ (R04682, EC 1.1.1.62). Catalysed by 17beta-estradiol 17-dehydrogenase / very-long-chain 3-oxoacyl-CoA reductase: 111683227, spidey; 17beta-estradiol 17-dehydrogenase / 3alpha(17beta)-hydroxysteroid dehydrogenase (NAD+) / 3-oxoacyl-[acyl-carrier protein] reductase alpha subunit: 111677533.
* Estrone <=> Estradiol-17beta. Estradiol-17beta + NADP+ <=> Estrone + NADPH + H+ (R02353, EC 1.1.1.62). Catalysed by 17beta-estradiol 17-dehydrogenase / very-long-chain 3-oxoacyl-CoA reductase: 111683227, spidey; 17beta-estradiol 17-dehydrogenase / 3alpha(17beta)-hydroxysteroid dehydrogenase (NAD+) / 3-oxoacyl-[acyl-carrier protein] reductase alpha subunit: 111677533.
* Thymidine <=> dTMP. ATP + Thymidine <=> ADP + dTMP (R01567, EC 2.7.1.145). Catalysed by deoxynucleoside kinase: 111680959.
* Thymidine <=> dTMP. dTMP + H2O <=> Thymidine + Orthophosphate (R01569, EC 3.1.3.5, 3.1.3.89). Catalysed by 5'-nucleotidase: 111676944, Nt5b; 5'-deoxynucleotidase: 111689403; 5'-nucleotidase: 111678451.
* Biotin <=> Biotinyl-5'-AMP. ATP + Biotin <=> Diphosphate + Biotinyl-5'-AMP (R01074, EC 6.3.4.10, 6.3.4.11, 6.3.4.15, 6.3.4.9). Catalysed by biotin---protein ligase: Hcs (111680170).
* Biotinyl-5'-AMP <=> Holo-[carboxylase]. Biotinyl-5'-AMP + Apo-[carboxylase] <=> AMP + Holo-[carboxylase] (R05145, EC 6.3.4.10, 6.3.4.11, 6.3.4.15, 6.3.4.9). Catalysed by biotin---protein ligase: Hcs.
* HCO3- <=> CO2. HCO3- + H+ <=> CO2 + H2O (R10092, EC 4.2.1.1). Catalysed by carbonic anhydrase: 111674791, CAH3 (111674792), CAH1 (111676795), 111681101, CAH7 (111686953), CAH9 (111689569), 111690567, 111690574, 111690576, 111690587; carbonic anhydrase: CAHbeta (111687711).
* Starch <=> Dextrin. Starch <=> Dextrin + Maltose (R02112, EC 3.2.1.1). Catalysed by alpha-amylase: 111684381, 111684382, 111684658, 111685676.
* Maltodextrin <=> Maltose. Maltodextrin + H2O <=> Maltose (R11262, EC 3.2.1.1). Catalysed by alpha-amylase: 111684381, 111684382, 111684658, 111685676.
* Maltose <=> D-Glucose. Maltose + H2O <=> 2 D-Glucose (R00028, EC 3.2.1.20). Catalysed by alpha-glucosidase: 111681585, 111683661, 111683670, 111683676, 111683685, 111683686, 111683687, 111683693, 111689200, 111690922.
* S-Adenosyl-L-homocysteine <=> S-Adenosyl-L-methionine. S-Adenosyl-L-methionine + Glycine <=> S-Adenosyl-L-homocysteine + Sarcosine (R00367, EC 2.1.1.20). Catalysed by glycine N-methyltransferase: 111682604.
* 6-Pyruvoyltetrahydropterin <=> 6-Lactoyl-5,6,7,8-tetrahydropterin. 6-Lactoyl-5,6,7,8-tetrahydropterin + NADP+ <=> 6-Pyruvoyltetrahydropterin + NADPH + H+ (R04285, EC 1.1.1.21). Catalysed by aldehyde reductase: 111676631, 111676645, 111676646, 111682668, 111685343.
* 6-Lactoyl-5,6,7,8-tetrahydropterin <=> Tetrahydrobiopterin. Tetrahydrobiopterin + NADP+ <=> 6-Lactoyl-5,6,7,8-tetrahydropterin + NADPH + H+ (R01813, EC 1.1.1.153). Catalysed by sepiapterin reductase: Sptr, 111691131.
* Tetrahydrobiopterin <=> Dihydrobiopterin. Dihydrobiopterin + NADH + H+ <=> Tetrahydrobiopterin + NAD+ (R01793, EC 1.5.1.34). Catalysed by dihydropteridine reductase: Dhpr (111682107).
* 7,8-Dihydrobiopterin <=> Sepiapterin. 7,8-Dihydrobiopterin + NADP+ <=> Sepiapterin + NADPH + H+ (R02975, EC 1.1.1.153). Catalysed by sepiapterin reductase: Sptr, 111691131.
* Tetrahydrobiopterin <=> Dihydrobiopterin. Dihydrobiopterin + NADPH + H+ <=> Tetrahydrobiopterin + NADP+ (R01794, EC 1.5.1.34). Catalysed by dihydropteridine reductase: Dhpr.
* Tetrahydrobiopterin <=> 4a-Hydroxytetrahydrobiopterin. L-Phenylalanine + Tetrahydrobiopterin + Oxygen <=> L-Tyrosine + 4a-Hydroxytetrahydrobiopterin (R07211, EC 1.14.16.1). Catalysed by phenylalanine-4-hydroxylase: 111677619.
* 4a-Hydroxytetrahydrobiopterin <=> Dihydrobiopterin. 4a-Hydroxytetrahydrobiopterin <=> Dihydrobiopterin + H2O (R04734, EC 4.2.1.96). Catalysed by 4a-hydroxytetrahydrobiopterin dehydratase: Pcd (111690537).
* Tetrahydrobiopterin <=> 4a-Hydroxytetrahydrobiopterin. L-Tyrosine + Tetrahydrobiopterin + Oxygen <=> 3,4-Dihydroxy-L-phenylalanine + 4a-Hydroxytetrahydrobiopterin (R07212, EC 1.14.16.2). Catalysed by tyrosine 3-monooxygenase: ple.
* Tetrahydrobiopterin <=> 4a-Hydroxytetrahydrobiopterin. L-Tryptophan + Tetrahydrobiopterin + Oxygen <=> 5-Hydroxy-L-tryptophan + 4a-Hydroxytetrahydrobiopterin (R07213, EC 1.14.16.4). Catalysed by tryptophan 5-monooxygenase: Trhn.
* Tetrahydrobiopterin <=> 6-(1'-Hydroxy-2'-oxopropyl)-tetrahydropterin. Tetrahydrobiopterin + NADP+ <=> 6-(1'-Hydroxy-2'-oxopropyl)-tetrahydropterin + NADPH + H+ (R11764, EC 1.1.1.21). Catalysed by aldehyde reductase: 111676631, 111676645, 111676646, 111682668, 111685343.
* 6-(1'-Hydroxy-2'-oxopropyl)-tetrahydropterin <=> 6-Pyruvoyltetrahydropterin. 6-(1'-Hydroxy-2'-oxopropyl)-tetrahydropterin + NADP+ <=> 6-Pyruvoyltetrahydropterin + NADPH + H+ (R11763, EC 1.1.1.153). Catalysed by sepiapterin reductase: Sptr, 111691131.
* Tetrahydrobiopterin <=> 7,8-Dihydrobiopterin. Tetrahydrobiopterin + NADP+ <=> 7,8-Dihydrobiopterin + NADPH + H+ (R11765, EC 1.5.1.3). Catalysed by dihydrofolate reductase: Dhfr.
* Tyramine <=> 4-Hydroxyphenylacetaldehyde. Tyramine + H2O + Oxygen <=> 4-Hydroxyphenylacetaldehyde + Ammonia + Hydrogen peroxide (R02382, EC 1.4.3.4). Catalysed by monoamine oxidase: shps.
* Very-long-chain acyl-CoA <=> Very-long-chain trans-2,3-dehydroacyl-CoA. Very-long-chain acyl-CoA + NADP+ <=> Very-long-chain trans-2,3-dehydroacyl-CoA + NADPH + H+ (R10828, EC 1.3.1.93). Catalysed by very-long-chain enoyl-CoA reductase: Sc2 (111684843).
* Sphinganine <=> Sphinganine 1-phosphate. ATP + Sphinganine <=> ADP + Sphinganine 1-phosphate (R02976, EC 2.7.1.91). Catalysed by sphingosine kinase: Sk1, Sk2.
* Sphinganine 1-phosphate <=> Ethanolamine phosphate. Sphinganine 1-phosphate <=> Ethanolamine phosphate + Hexadecanal (R02464, EC 4.1.2.27). Catalysed by sphinganine-1-phosphate aldolase: Sply.
* Sphinganine <=> Dihydroceramide. Dihydroceramide + H2O <=> Fatty acid + Sphinganine (R06518, EC 3.5.1.23). Catalysed by neutral ceramidase: CDase.
* Sphinganine <=> Sphinganine 1-phosphate. Sphinganine 1-phosphate + H2O <=> Sphinganine + Orthophosphate (R06520, EC 3.1.3.4). Catalysed by phospholipid phosphatase: 111674576, 111674582, 111685999, 111686000, 111686002, 111686003, 111686004, 111686005.
* Phytosphingosine <=> Phytoceramide. Phytoceramide + H2O <=> Fatty acid + Phytosphingosine (R06528, EC 3.5.1.23). Catalysed by neutral ceramidase: CDase.
* N-Acylsphingosine <=> Ceramide 1-phosphate. ATP + N-Acylsphingosine <=> ADP + Ceramide 1-phosphate (R01495, EC 2.7.1.138). Catalysed by ceramide kinase: 111677899.
* N-Acylsphingosine <=> Sphingosine. Acyl-CoA + Sphingosine <=> CoA + N-Acylsphingosine (R01496, EC 2.3.1.291). Catalysed by sphingoid base N-palmitoyltransferase: 111685485.
* Sphingosine <=> Sphingosine 1-phosphate. Sphingosine 1-phosphate + H2O <=> Sphingosine + Orthophosphate (R06521, EC 3.1.3.4). Catalysed by phospholipid phosphatase: 111674576, 111674582, 111685999, 111686000, 111686002, 111686003, 111686004, 111686005.
* N-Acylsphingosine <=> Glucosylceramide. Glucosylceramide + H2O <=> D-Glucose + N-Acylsphingosine (R01498, EC 3.2.1.45). Catalysed by glucosylceramidase: 111690973, 111690987; non-lysosomal glucosylceramidase: 111677676.
* N-Acylsphingosine <=> Sphingomyelin. Sphingomyelin + H2O <=> N-Acylsphingosine + Choline phosphate (R02541, EC 3.1.4.12). Catalysed by sphingomyelin phosphodiesterase: 111681621, 111688342; sphingomyelin phosphodiesterase 2: nSMase (111676886); sphingomyelin phosphodiesterase 4: 111676383.
* N-Acylsphingosine <=> Ceramide 1-phosphate. Ceramide 1-phosphate + H2O <=> N-Acylsphingosine + Orthophosphate (R06522, EC 3.1.3.4). Catalysed by phospholipid phosphatase: 111674576, 111674582, 111685999, 111686000, 111686002, 111686003, 111686004, 111686005.
* S-(Hydroxymethyl)glutathione <=> S-Formylglutathione. S-(Hydroxymethyl)glutathione + NAD+ <=> S-Formylglutathione + NADH + H+ (R06983, EC 1.1.1.284). Catalysed by S-(hydroxymethyl)glutathione dehydrogenase / alcohol dehydrogenase: Fdh.
* S-Formylglutathione <=> Formate. S-Formylglutathione + H2O <=> Formate + Glutathione (R00527, EC 3.1.2.12). Catalysed by S-formylglutathione hydrolase: 111677680.
* (GlcNAc)2 (Man)5 (Asn)1 <=> (GlcNAc)3 (Man)5 (Asn)1. UDP-N-acetyl-D-glucosamine + G00012 <=> UDP + G00013 (R05983, EC 2.4.1.101). Catalysed by alpha-1,3-mannosyl-glycoprotein beta-1,2-N-acetylglucosaminyltransferase: 111677803.
* Molybdoenzyme molybdenum cofactor <=> Thio-molybdenum cofactor. Molybdoenzyme molybdenum cofactor + L-Cysteine + Reduced acceptor + H+ <=> Thio-molybdenum cofactor + L-Alanine + H2O + Acceptor (R11583, EC 2.8.1.9). Catalysed by molybdenum cofactor sulfurtransferase: mal (111680597).
* Dopamine <=> 3,4-Dihydroxyphenylacetaldehyde. Dopamine + H2O + Oxygen <=> 3,4-Dihydroxyphenylacetaldehyde + Ammonia + Hydrogen peroxide (R04300, EC 1.4.3.4). Catalysed by monoamine oxidase: shps.
* 3-Methoxytyramine <=> 3-Methoxy-4-hydroxyphenylacetaldehyde. 3-Methoxytyramine + H2O + Oxygen <=> 3-Methoxy-4-hydroxyphenylacetaldehyde + Hydrogen peroxide + Ammonia (R04890, EC 1.4.3.4). Catalysed by monoamine oxidase: shps.
* 3-Methoxy-4-hydroxyphenylacetaldehyde <=> Homovanillate. 3-Methoxy-4-hydroxyphenylacetaldehyde + NAD+ + H2O <=> Homovanillate + NADH + H+ (R04888, EC 1.2.1.5). Catalysed by aldehyde dehydrogenase (NAD(P)+): Aldh-III.
* 3-Methoxy-4-hydroxyphenylacetaldehyde <=> Homovanillate. 3-Methoxy-4-hydroxyphenylacetaldehyde + NADP+ + H2O <=> Homovanillate + NADPH + H+ (R04889, EC 1.2.1.5). Catalysed by aldehyde dehydrogenase (NAD(P)+): Aldh-III.
* gamma-L-Glutamyl-L-cysteine <=> 5-Oxoproline + L-Cysteine (R02743, EC 4.3.2.9). Catalysed by gamma-glutamylcyclotransferase: 111675218, 111675233.
* 5-Oxoproline <=> L-Glutamate. ATP + 5-Oxoproline + 2 H2O <=> ADP + Orthophosphate + L-Glutamate (R00251, EC 3.5.2.9). Catalysed by 5-oxoprolinase (ATP-hydrolysing): 111682394.
* Propanoate <=> Propanoyl-CoA. ATP + Propanoate + CoA <=> AMP + Diphosphate + Propanoyl-CoA (R00925, EC 6.2.1.1, 6.2.1.17). Catalysed by acetyl-CoA synthetase: AcCoAS; propionyl-CoA synthetase: 111677690.
* D-Tagatose 6-phosphate <=> D-Tagatose 1,6-bisphosphate. D-Tagatose 6-phosphate + ATP <=> D-Tagatose 1,6-bisphosphate + ADP (R03236, EC 2.7.1.11). Catalysed by 6-phosphofructokinase 1: Pfk.
* D-Tagatose 6-phosphate <=> D-Tagatose 1,6-bisphosphate. CTP + D-Tagatose 6-phosphate <=> CDP + D-Tagatose 1,6-bisphosphate (R03237, EC 2.7.1.11). Catalysed by 6-phosphofructokinase 1: Pfk.
* D-Tagatose 6-phosphate <=> D-Tagatose 1,6-bisphosphate. UTP + D-Tagatose 6-phosphate <=> UDP + D-Tagatose 1,6-bisphosphate (R03238, EC 2.7.1.11). Catalysed by 6-phosphofructokinase 1: Pfk.
* D-Tagatose 6-phosphate <=> D-Tagatose 1,6-bisphosphate. ITP + D-Tagatose 6-phosphate <=> IDP + D-Tagatose 1,6-bisphosphate (R03239, EC 2.7.1.11). Catalysed by 6-phosphofructokinase 1: Pfk.
* D-myo-Inositol 1,4,5-trisphosphate <=> 1D-myo-Inositol 1,4-bisphosphate. D-myo-Inositol 1,4,5-trisphosphate + H2O <=> 1D-myo-Inositol 1,4-bisphosphate + Orthophosphate (R03394, EC 3.1.3.56). Catalysed by inositol polyphosphate 5-phosphatase INPP5A: 5PtaseI.
* 1D-myo-Inositol 1,4-bisphosphate <=> myo-Inositol 4-phosphate. 1D-myo-Inositol 1,4-bisphosphate + H2O <=> myo-Inositol 4-phosphate + Orthophosphate (R03393, EC 3.1.3.57). Catalysed by inositol polyphosphate 1-phosphatase: Ipp.
* myo-Inositol 4-phosphate <=> myo-Inositol. myo-Inositol 4-phosphate + H2O <=> myo-Inositol + Orthophosphate (R01186, EC 3.1.3.25). Catalysed by myo-inositol-1(or 4)-monophosphatase: 111677080, 111685036, 111689857.
* D-myo-Inositol 1,4,5-trisphosphate <=> 1D-myo-Inositol 1,3,4,5-tetrakisphosphate. 1D-myo-Inositol 1,3,4,5-tetrakisphosphate + H2O <=> D-myo-Inositol 1,4,5-trisphosphate + Orthophosphate (R03434, EC 3.1.3.62). Catalysed by multiple inositol-polyphosphate phosphatase / 2,3-bisphosphoglycerate 3-phosphatase: Mipp2, Mipp1.
* D-myo-Inositol 1,4,5-trisphosphate <=> 1D-myo-Inositol 1,4,5,6-tetrakisphosphate. ATP + D-myo-Inositol 1,4,5-trisphosphate <=> ADP + 1D-myo-Inositol 1,4,5,6-tetrakisphosphate (R05800, EC 2.7.1.151). Catalysed by inositol-polyphosphate multikinase: Ipk2.
* 1D-myo-Inositol 1,4,5,6-tetrakisphosphate <=> 1D-myo-Inositol 1,3,4,5,6-pentakisphosphate. ATP + 1D-myo-Inositol 1,4,5,6-tetrakisphosphate <=> ADP + 1D-myo-Inositol 1,3,4,5,6-pentakisphosphate (R05801, EC 2.7.1.151). Catalysed by inositol-polyphosphate multikinase: Ipk2.
* 4-Aminobutyraldehyde <=> 4-Aminobutanoate. 4-Aminobutyraldehyde + NADP+ + H2O <=> 4-Aminobutanoate + NADPH + H+ (R01986, EC 1.2.1.3). Catalysed by aldehyde dehydrogenase (NAD+): Aldh, 111690156; aldehyde dehydrogenase family 7 member A1: Aldh7A1.
* 4-Aminobutyraldehyde <=> 4-Aminobutanoate. 4-Aminobutyraldehyde + NAD+ + H2O <=> 4-Aminobutanoate + NADH + H+ (R02549, EC 1.2.1.3). Catalysed by aldehyde dehydrogenase (NAD+): Aldh, 111690156; aldehyde dehydrogenase family 7 member A1: Aldh7A1.
* Putrescine <=> N-Acetylputrescine. Acetyl-CoA + Putrescine <=> CoA + N-Acetylputrescine (R01154, EC 2.3.1.57). Catalysed by diamine N-acetyltransferase: 111683262, 111689527.
* Spermidine <=> Spermine. S-Adenosylmethioninamine + Spermidine <=> 5'-Methylthioadenosine + Spermine (R02869, EC 2.5.1.22). Catalysed by spermine synthase: Sms (111677486).
